# De Novo Triacylglycerol Biosynthesis TG(20:0/8:0/12:0) (SMP0158285)

Organism: Bos taurus
Category: Metabolite Pathway / Metabolic
Propagated by homology from SMP0026261

## Reactions among these elements
1. Dihydroxyacetone phosphate + NADH => Glycerol 3-phosphate + NAD; catalyst: Glycerol-3-phosphate dehydrogenase [NAD(+)], cytoplasmic (GPD1)
2. Eicosanoyl-CoA + Glycerol 3-phosphate => Coenzyme A + LysoPA(20:0/0:0); catalyst: Glycerol-3-phosphate acyltransferase (GNPAT)
3. LysoPA(20:0/0:0) + Octanoyl-CoA => Coenzyme A + PA(20:0/8:0); catalyst: 1-Acyl-sn-glycerol-3-phosphate acyltransferase (AGPAT1)
4. PA(20:0/8:0) + Water => DG(20:0/8:0/0:0) + Phosphate; catalyst: Phosphatidate phosphatase
5. DG(20:0/8:0/0:0) + Lauroyl-CoA => TG(20:0/8:0/12:0) + Coenzyme A; catalyst: Diacylglycerol O-acyltransferase

## Proteins
Glycerol-3-phosphate dehydrogenase [NAD(+)], cytoplasmic (GPD1, Q5EA88)

## Metabolites
Coenzyme A; DG(20:0/8:0/0:0); Dihydroxyacetone phosphate; Eicosanoyl-CoA; Glycerol 3-phosphate; Hydrogen Ion; Lauroyl-CoA; LysoPA(20:0/0:0); NAD; NADH; Octanoyl-CoA; PA(20:0/8:0); Phosphate; TG(20:0/8:0/12:0); Water

## Description
A triglyceride (TG, triacylglycerol, TAG, or triacylglyceride) is an ester derived from glycerol and three fatty acids. Triglycerides are the main constituents of body fat in humans and other animals, as well as vegetable fat. They are also present in the blood to enable the bidirectional transference of adipose fat and blood glucose from the liver, and are a major component of human skin oils. (Wikipedia) De novo biosynthesis of triglycerides is also known as the phosphatidic acid pathway, and it is mainly associated with the liver and adipose tissue. All membrane-localized enzymes are coloured dark green in the image. First, dihydroxyacetone phosphate (or glycerone phosphate) from glycolysis is used by the cytosolic enzyme glycerol-3-phosphate dehydrogenase [NAD(+)] to synthesize sn-glycerol 3-phosphate. Second, the mitochondrial outer membrane enzyme glycerol-3-phosphate acyltransferase esterifies an acyl-group to the sn-1 position of sn-glycerol 3-phosphate to form 1-acyl-sn-glycerol 3-phosphate (lysophosphatidic acid or LPA). The next three steps are localized to the endoplasmic reticulum membrane. The enzyme 1-acyl-sn-glycerol-3-phosphate acyltransferase converts LPA into phosphatidic acid (1,2-diacyl-sn-glycerol 3-phosphate) by esterifying an acyl-group to the sn-2 position of the glycerol backbone. Next, magnesium-dependent phosphatidate phosphatase catalyzes the conversion of phosphatidic acid into diacylglycerol. Last, the enzyme diacylglycerol O-acyltransferase synthesizes triacylglycerol from diacylglycerol and a fatty acyl-CoA.

## References
PMID 16305752, PMID 16276094, PMID 11860120, PMID 19393038, PMID 11827942, PMID 12077321